iCN718 strain model 470.1574: One carbon pool by folate
Organism: Acinetobacter baumannii strain 470.1574
9 reactions and 7 genes.

reaction | equation | compartment | EC | gene rule | PMID
MTHFD: Methylenetetrahydrofolate dehydrogenase (NADP) | 5,10-Methylenetetrahydrofolate + Nicotinamide adenine dinucleotide phosphate <=> 5,10-Methenyltetrahydrofolate + Nicotinamide adenine dinucleotide phosphate - reduced | cytosol | 1.5.1.5 | ABAYE0812 | -
MTHFC: Methenyltetrahydrofolate cyclohydrolase | H2O + 5,10-Methenyltetrahydrofolate => 10-Formyltetrahydrofolate + H+ | cytosol | 1.5.1.15, 3.5.4.9 | ABAYE0812 | -
MTHFC_1: Methenyltetrahydrofolate cyclohydrolase | H2O + 5,10-Methenyltetrahydrofolate <=> 10-Formyltetrahydrofolate | cytosol | 1.5.1.15, 3.5.4.9 | ABAYE0812 | -
FTHFD: Formyltetrahydrofolate deformylase | 10-Formyltetrahydrofolate + H2O => Formate + H+ + 5,6,7,8-Tetrahydrofolate | cytosol | 3.5.1.10 | ABAYE3322 | -
DHFR: Dihydrofolate reductase | 7,8-Dihydrofolate + H+ + Nicotinamide adenine dinucleotide phosphate - reduced <=> Nicotinamide adenine dinucleotide phosphate + 5,6,7,8-Tetrahydrofolate | cytosol | 1.5.1.3 | ABAYE3315 or ABAYE3644 | -
MTHFR3: 5 10 methylenetetrahydrofolatereductase  NADPH | 2 H+ + 5,10-Methylenetetrahydrofolate + Nicotinamide adenine dinucleotide phosphate - reduced => 5-Methyltetrahydrofolate + Nicotinamide adenine dinucleotide phosphate | cytosol | 1.5.1.20 | ABAYE1141 or ABAYE1792 | -
MTHFR2: 5,10-methylenetetrahydrofolate reductase (NADH) | 2 H+ + 5,10-Methylenetetrahydrofolate + Nicotinamide adenine dinucleotide - reduced <=> 5-Methyltetrahydrofolate + Nicotinamide adenine dinucleotide | cytosol | 1.5.1.20 | ABAYE1141 or ABAYE1792 | -
TMDS: Thymidylate synthase | DUMP C9H11N2O8P + 5,10-Methylenetetrahydrofolate => 7,8-Dihydrofolate + DTMP C10H13N2O8P | cytosol | 2.1.1.45 | ABAYE3314 | -
DHFR2i: Dihydrofolate reductase (NAD+) | 7,8-Dihydrofolate + H+ + Nicotinamide adenine dinucleotide - reduced => Nicotinamide adenine dinucleotide + 5,6,7,8-Tetrahydrofolate | cytosol | 1.5.1.3 | ABAYE3315 or ABAYE3644 | -

Genes: ABAYE3315, ABAYE3644, ABAYE0812, ABAYE1141, ABAYE1792, ABAYE3314, ABAYE3322